SRR9220747.asm1 (Gibbons-Lab/2021_microbiome_course_data): Transport of unknown mechanism
Organism: an organism or community that the file does not name
6 reactions.
The model file names no subsystems; reactions are grouped by the subsystem or pathway that their identifiers have in BiGG, VMH, KEGG or MetaCyc, so a group may be only a fragment of its pathway.

- Acetamide [extracellular space] => Acetamide [cytosol]. Acetamide transport, extracellular, no gene assigned. MetaNetX MNXR95496.
- Biotin [cytosol] <=> Biotin [extracellular space]. Release of biotin across the basolatral membrane, no gene assigned. Rhea 28458, 28459; MetaNetX MNXR96333.
- 4,5-dihydroxy-2,3-pentanedione [cytosol] => 4,5-dihydroxy-2,3-pentanedione [extracellular space]. DHPt, no gene assigned.
- Isobutanol [cytosol] => Isobutanol [extracellular space]. IBTOLt, no gene assigned.
- Succinate [extracellular space] <=> Succinate [cytosol]. Succinate transport via diffusion, no gene assigned. MetaNetX MNXR104619.
- Thiamin [extracellular space] <=> Thiamin [cytosol]. Thiamine transprot (passive - red blood cell), no gene assigned. MetaNetX MNXR131128.